One subsystem of 28116.7 (emmamglass/PATHGENN), a genome-scale metabolic model of Bacteroides ovatus: 14 reactions and 49 genes.
The model file names no subsystems; reactions are grouped by the subsystem or pathway that their identifiers have in BiGG, VMH, KEGG or MetaCyc, so a group may be only a fragment of its pathway.
Identifiers like boa:Bovatus_02290 are KEGG genes, often of other species, which seem to stand in for this genome's matching genes.

1. chitobiose N-acetylglucosaminohydrolase, EC 3.2.1.52
   Chitobiose + H2O ⇌ 2 N-Acetyl-beta-D-glucosamine  (cytosol)
   Genes: boa:Bovatus_02290 or boa:Bovatus_01700 or boa:Bovatus_02012 or boa:Bovatus_02439 or tfo:BFO_0004 or boa:Bovatus_03418 or boa:Bovatus_04570 or fls:GLV81_17580 or boa:Bovatus_02016 or phe:Phep_1388 or mrub:DEO27_011505 or mro:MROS_1591 or pro:HMPREF0669_01192 or ecog:FIV45_17100 or cpe:CPE1364 or boa:Bovatus_00313 or gdj:Gdia_1396 or boa:Bovatus_00312 or pth:PTH_2281 or boa:Bovatus_03981 or boa:Bovatus_03792 or boa:Bovatus_02011 or boa:Bovatus_01244 or erm:EYR00_13265

2. N-acetyl-D-glucosamine 2-epimerase, EC 5.1.3.8
   N-Acetyl-beta-D-glucosamine ⇌ N-Acetyl-D-mannosamine  (cytosol)
   Genes: boa:Bovatus_00309 or boa:Bovatus_00651 or boa:Bovatus_00289

3. N-Acetylneuraminate pyruvate-lyase (N-acetyl-D-mannosamine-forming), EC 4.1.3.3
   5-acetamido-3,5-dideoxy-D-glycero-beta-D-galacto-non-2-ulopyranosonate ⇌ N-Acetyl-D-mannosamine + Pyruvate  (cytosol)
   Genes: boa:Bovatus_01544 or boa:Bovatus_00650

4. N-Acetylneuraminate 9-phosphate phosphohydrolase, EC 3.1.3.29
   N-Acetylneuraminate 9-phosphate + H2O → 5-acetamido-3,5-dideoxy-D-glycero-beta-D-galacto-non-2-ulopyranosonate + Phosphate  (cytosol)
   Genes: vph:VPUCM_0044

5. UDP-N-acetyl-D-glucosamine 2-epimerase, EC 5.1.3.14
   UDP-N-acetylglucosamine ⇌ UDP-N-acetyl-D-mannosamine  (cytosol)
   Genes: boa:Bovatus_00461

6. UDP-N-acetylmuramate:NADP+ oxidoreductase, EC 1.1.1.158, 1.3.1.98
   NADP + UDP-MurNAc ⇌ UDP-N-acetylglucosamine enolpyruvate + NADPH + H+  (cytosol)
   Genes: efa:EF2489 or boa:Bovatus_01401

7. UDP-N-acetylmuramate:NADP+ oxidoreductase, EC 1.1.1.158, 1.3.1.98
   UDP-MurNAc + NAD ⇌ NADH + H+ + UDP-N-acetylglucosamine enolpyruvate  (cytosol)
   Genes: efa:EF2489 or boa:Bovatus_01401

8. Phosphoenolpyruvate:Udp-N-Acetyl-D-Glucosamine 1-Carboxyvinyl-Transferase, EC 2.5.1.7
   UDP-N-acetylglucosamine + Phosphoenolpyruvate → UDP-N-acetylglucosamine enolpyruvate + Phosphate  (cytosol)
   Genes: dco:SAMEA4475696_1608 or boa:Bovatus_01964 or nbe:Back2_03000

9. N-Acetylmuramate 6-Phosphate Hydro-Lyase (N-Acetyl-D-Glucosamine 6-Phosphate Forming), EC 4.2.1.126
   2-acetamido-3-O-[(1R)-1-carboxylatoethyl]-2-deoxy-6-O-phosphonato-beta-D-glucopyranose + H2O ⇌ D-Lactate + N-Acetyl-D-glucosamine 6-phosphate  (cytosol)
   Genes: boa:Bovatus_03745

10. N-Acetyl-D-glucosamine-6-phosphate amidohydrolase, EC 3.5.1.25
   N-Acetyl-D-glucosamine 6-phosphate + H2O ⇌ Acetate + D-Glucosamine phosphate  (cytosol)
   Genes: boa:Bovatus_00968 or boa:Bovatus_00969 or boa:Bovatus_03698

11. D-Glucosamine-6-Phosphate Aminohydrolase (Ketol Isomerizing), EC 3.5.99.6
   H2O + D-Glucosamine phosphate ⇌ 6-O-phosphonato-beta-D-fructofuranose + NH3  (cytosol)
   Genes: boa:Bovatus_00139 or bsa:Bacsa_2236 or bxy:BXY_32060 or boa:Bovatus_03697

12. Atp:D-Glucosamine 6-Phosphotransferase, EC 2.7.1.1, 2.7.1.8
   GLUM + ATP ⇌ ADP + H+ + D-Glucosamine phosphate  (cytosol)
   Genes: pgt:PGTDC60_1108 or boa:Bovatus_02430

13. Udp-4-Deoxy-4-Formamido-L-Arabinose:Undecaprenyl-Phosphate 4-Deoxy-4-Formamido-L-Arabinosyltransferase, EC 2.4.2.-, 2.7.8.30
   UDP-L-Ara4FN + H+ + Undecaprenylphosphate ⇌ Undecaprenyl phosphate alpha-L-Ara4FN + UDP  (cytosol)
   Genes: splb:SFPGR_28630 or dbr:Deba_2097

14. Udp-N-Acetylglucosamine Hydro-Lyase (Inverting; Udp-2-Acetamido-2,6-Dideoxy-Beta-L-Arabino-Hexos-4-Ulose-Forming), EC 4.2.1.115
   UDP-N-acetylglucosamine → UDP-2-acetamido-2,6-dideoxy-beta-L-arabino-4-hexulose + H2O  (cytosol)
   Genes: gah:GAH_01467

Subsystem: Amino sugar and nucleotide sugar metabolism